fatty acid beta-oxidation (peroxisome, yeast) in an organism or community that the file does not name
Subsystem of R_gnavus (DriesClose/Validation-PaRMMoSaHN), a genome-scale metabolic model of an organism or community that the file does not name. It holds 5 reactions and 1 gene.

reaction | equation | compartment | EC | gene rule | PMID
rxn09475_c0: acyl-CoA oxidase (octadecanoyl-CoA), peroxisomal | H+ + O2 + strcoa → H2O2 + (2E)-Octadecenoyl-CoA | cytosol | 1.3.3.6 | BPNJPA_01080 | -
rxn09476_c0: acyl-CoA oxidase (hexadecanoyl-CoA), peroxisomal | O2 + Palmitoyl-CoA → H2O2 + (2E)-Hexadecenoyl-CoA | cytosol | 1.3.3.6 | BPNJPA_01080 | -
rxn09477_c0: acyl-CoA oxidase | O2 + Myristoyl-CoA → H2O2 + (2E)-Tetradecenoyl-CoA | cytosol | 1.3.3.6 | BPNJPA_01080 | -
rxn09478_c0: acyl-CoA oxidase (dodecanoyl-CoA), peroxisomal | O2 + Lauroyl-CoA → H2O2 + (2E)-Dodecenoyl-CoA | cytosol | 1.3.3.6 | BPNJPA_01080 | -
rxn09479_c0: acyl-CoA oxidase (decanoyl-CoA), peroxisomal | O2 + Decanoyl-CoA → H2O2 + (2E)-Decenoyl-CoA | cytosol | 1.3.3.6 | BPNJPA_01080 | -